A KEGG organism pathway
Organism: Streptococcus pneumoniae ATCC 700669 (serotype 23F ST81 lineage) (Prokaryotes > Bacteria > Bacilli > Streptococcus) (part 3 of 4)
Projected from a reference pathway through KEGG orthologs, so not all of it need apply to this organism.

Further reactions
- Enzyme N6-(dihydrolipoyl)lysine <=> Enzyme N6-(lipoyl)lysine. Enzyme N6-(dihydrolipoyl)lysine + NAD+ <=> Enzyme N6-(lipoyl)lysine + NADH + H+ (R07618, EC 1.8.1.4). Catalysed by dihydrolipoyl dehydrogenase: acoL.
- D-Fructose 6-phosphate <=> D-Mannose 6-phosphate. D-Mannose 6-phosphate <=> D-Fructose 6-phosphate (R00772, EC 5.3.1.8). Catalysed by mannose-6-phosphate isomerase: pmi (SPN23F06600).
- Pyruvate <=> L-Alanine. L-Alanine + 2-Oxoglutarate <=> Pyruvate + L-Glutamate (R00258, EC 2.6.1.2). Catalysed by alanine-synthesizing transaminase: SPN23F20150.
- Anthraniloyl-CoA <=> 2-Methylquinolin-4-ol. Anthraniloyl-CoA + 2 Malonyl-CoA <=> 2-Methylquinolin-4-ol + 3 CO2 + 3 CoA (R12049, EC 2.3.1.-). Catalysed by acyl carrier protein: SPN23F00560, acpP (SPN23F03930).
- Indoleglycerol phosphate <=> Indole. Indoleglycerol phosphate <=> Indole + D-Glyceraldehyde 3-phosphate (R02340, EC 4.2.1.20). Catalysed by tryptophan synthase alpha chain: trpA; tryptophan synthase beta chain: trpB.
- 7-Cyano-7-carbaguanine <=> 7-Aminomethyl-7-carbaguanine. 7-Aminomethyl-7-carbaguanine + 2 NADP+ <=> 7-Cyano-7-carbaguanine + 2 NADPH + 2 H+ (R07605, EC 1.7.1.13). Catalysed by 7-cyano-7-deazaguanine reductase: SPN23F17880.
- 5,10-Methylenetetrahydrofolate <=> 5-Methyltetrahydrofolate. 5-Methyltetrahydrofolate + NAD+ <=> 5,10-Methylenetetrahydrofolate + NADH + H+ (R07168, EC 1.5.1.54). Catalysed by methylenetetrahydrofolate reductase (NADH): metF (SPN23F05300).
- D-Glyceraldehyde 3-phosphate <=> 3-Phospho-D-glycerate. D-Glyceraldehyde 3-phosphate + NADP+ + H2O <=> 3-Phospho-D-glycerate + NADPH + H+ (R01058, EC 1.2.1.9). Catalysed by glyceraldehyde-3-phosphate dehydrogenase (NADP+): gapN (SPN23F10400).
- Inosine <=> Hypoxanthine. Inosine + Orthophosphate <=> Hypoxanthine + alpha-D-Ribose 1-phosphate (R01863, EC 2.4.2.1). Catalysed by purine-nucleoside phosphorylase: punA; purine-nucleoside phosphorylase: deoD.
- Thiamin monophosphate <=> Thiamine. Thiamin monophosphate + H2O <=> Thiamine + Orthophosphate (R02135, EC 3.1.3.100). Catalysed by ribosome biogenesis GTPase / thiamine phosphate phosphatase: engC (SPN23F20040).
- Thiamine <=> Thiamin diphosphate. ATP + Thiamine <=> AMP + Thiamin diphosphate (R00619, EC 2.7.6.2). Catalysed by thiamine pyrophosphokinase: thiN (SPN23F20020).
- L-Threonine <=> 2-Oxobutanoate. L-Threonine <=> 2-Oxobutanoate + Ammonia (R00996, EC 4.3.1.19). Catalysed by threonine dehydratase: ilvA (SPN23F04220).
- (Gal)1 (GlcNAc)2 (S)1 <=> (Gal)1 (GlcNAc)1 (S)1. G13074 + H2O <=> G01391 + N-Acetyl-D-glucosamine (R07809, EC 3.2.1.52). Catalysed by hexosaminidase: strH (SPN23F00730), gcnA (SPN23F21740).
- (Gal)1 (GlcNAc)2 (S)2 <=> (Gal)1 (GlcNAc)1 (S)1. G13073 + H2O <=> G01391 + N-Acetyl-D-glucosamine 6-sulfate (R07810, EC 3.2.1.52). Catalysed by hexosaminidase: strH, gcnA.
- O-Phospho-L-homoserine <=> L-Threonine. O-Phospho-L-homoserine + H2O <=> L-Threonine + Orthophosphate (R01466, EC 4.2.3.1). Catalysed by threonine synthase: SPN23F20900.
- L-Serine <=> Pyruvate. L-Serine <=> Pyruvate + Ammonia (R00220, EC 4.3.1.17, 4.3.1.19). Catalysed by L-serine dehydratase: sdhA (SPN23F01180), sdhB (SPN23F01190); threonine dehydratase: ilvA.
- S-Adenosyl-L-methionine <=> S-Adenosyl-L-homocysteine. S-Adenosyl-L-methionine + DNA cytosine <=> S-Adenosyl-L-homocysteine + 5-Methylcytosine in DNA (R04858, EC 2.1.1.37). Catalysed by DNA (cytosine-5)-methyltransferase 1: SPN23F13150, SPN23F15670, SPN23F18650.
- 1D-myo-Inositol 3-phosphate <=> myo-Inositol. 1D-myo-Inositol 3-phosphate + H2O <=> myo-Inositol + Orthophosphate (R01187, EC 3.1.3.25). Catalysed by myo-inositol-1(or 4)-monophosphatase: SPN23F13680.
- (R)-2-Methylmalate <=> 2-Methylmaleate. (R)-2-Methylmalate <=> 2-Methylmaleate + H2O (R03896, EC 4.2.1.35). Catalysed by 3-isopropylmalate/(R)-2-methylmalate dehydratase small subunit: SPN23F11500.
- 2-Methylmaleate <=> D-erythro-3-Methylmalate. 2-Methylmaleate + H2O <=> D-erythro-3-Methylmalate (R03898, EC 4.2.1.35). Catalysed by 3-isopropylmalate/(R)-2-methylmalate dehydratase small subunit: SPN23F11500.
- D-erythro-3-Methylmalate <=> 2-Oxobutanoate. 2-Oxobutanoate + CO2 + NADH + H+ <=> D-erythro-3-Methylmalate + NAD+ (R00994, EC 1.1.1.85). Catalysed by 3-isopropylmalate dehydrogenase: leuB (SPN23F11520).
- Dihydrolipoylprotein <=> Lipoylprotein. Dihydrolipoylprotein + NAD+ <=> Lipoylprotein + NADH + H+ (R03815, EC 1.8.1.4). Catalysed by dihydrolipoyl dehydrogenase: acoL.
- 1-Acyl-sn-glycerol 3-phosphate <=> Phosphatidate. Phosphatidate + CoA <=> 1-Acyl-sn-glycerol 3-phosphate + Acyl-CoA (R02241, EC 2.3.1.51). Catalysed by 1-acyl-sn-glycerol-3-phosphate acyltransferase: SPN23F16270.
- (S)-1-Pyrroline-5-carboxylate <=> L-Proline. L-Proline + NAD+ <=> (S)-1-Pyrroline-5-carboxylate + NADH + H+ (R01248, EC 1.5.1.2). Catalysed by pyrroline-5-carboxylate reductase: proC.
- Prephenate <=> 3-(4-Hydroxyphenyl)pyruvate. Prephenate + NAD+ <=> 3-(4-Hydroxyphenyl)pyruvate + CO2 + NADH + H+ (R01728, EC 1.3.1.12). Catalysed by prephenate dehydrogenase: tyrA (SPN23F13390).
- alpha-D-Glucose 6-phosphate <=> D-Glucose 1-phosphate. D-Glucose 1-phosphate <=> alpha-D-Glucose 6-phosphate (R00959, EC 5.4.2.2). Catalysed by phosphoglucomutase: pgmA.
- alpha-Isopropylmalate <=> 2-Isopropylmaleate + H2O (R03968, EC 4.2.1.33). Catalysed by 3-isopropylmalate/(R)-2-methylmalate dehydratase small subunit: SPN23F11500.
- (2R,3S)-3-Isopropylmalate <=> 2-Isopropylmaleate + H2O (R04001, EC 4.2.1.33). Catalysed by 3-isopropylmalate/(R)-2-methylmalate dehydratase small subunit: SPN23F11500.
- (2R,3S)-3-Isopropylmalate <=> (2S)-2-Isopropyl-3-oxosuccinate. (2R,3S)-3-Isopropylmalate + NAD+ <=> (2S)-2-Isopropyl-3-oxosuccinate + NADH + H+ (R04426, EC 1.1.1.85). Catalysed by 3-isopropylmalate dehydrogenase: leuB.
- Phosphatidate <=> CDP-diacylglycerol. CTP + Phosphatidate <=> Diphosphate + CDP-diacylglycerol (R01799, EC 2.7.7.41). Catalysed by phosphatidate cytidylyltransferase: SPN23F02500.
- L-Arogenate <=> L-Phenylalanine. L-Arogenate <=> L-Phenylalanine + H2O + CO2 (R00691, EC 4.2.1.51). Catalysed by prephenate dehydratase: pheA.
- D-Ribose 5-phosphate <=> 5-Phospho-alpha-D-ribose 1-diphosphate. ATP + D-Ribose 5-phosphate <=> AMP + 5-Phospho-alpha-D-ribose 1-diphosphate (R01049, EC 2.7.6.1). Catalysed by ribose-phosphate pyrophosphokinase: prsA1 (SPN23F00450), prsA2 (SPN23F10150).
- D-Ribose 5-phosphate + D-Glyceraldehyde 3-phosphate + L-Glutamine <=> Pyridoxal phosphate. D-Ribose 5-phosphate + D-Glyceraldehyde 3-phosphate + L-Glutamine <=> Pyridoxal phosphate + L-Glutamate + 3 H2O + Orthophosphate (R10089, EC 4.3.3.6). Catalysed by pyridoxal 5'-phosphate synthase pdxS subunit: SPN23F14320; pyridoxal 5'-phosphate synthase pdxT subunit: SPN23F14310.
- 2-Oxoadipate <=> Glutaryl-CoA. 2-Oxoadipate + CoA + NAD+ <=> Glutaryl-CoA + CO2 + NADH + H+ (R01933, EC 1.2.1.-). Catalysed by dihydrolipoyl dehydrogenase: acoL.
- Malonyl-[acyl-carrier protein] + Hexadecanoyl-[acp] <=> 3-Oxostearoyl-[acp]. Hexadecanoyl-[acp] + Malonyl-[acyl-carrier protein] <=> 3-Oxostearoyl-[acp] + Acyl-carrier protein + CO2 (R07762, EC 2.3.1.179). Catalysed by 3-oxoacyl-[acyl-carrier-protein] synthase II: fabF.
- 3-Oxostearoyl-[acp] <=> (3R)-3-Hydroxyoctadecanoyl-[acyl-carrier protein]. 3-Oxostearoyl-[acp] + NADPH + H+ <=> (3R)-3-Hydroxyoctadecanoyl-[acyl-carrier protein] + NADP+ (R07763, EC 1.1.1.100). Catalysed by 3-oxoacyl-[acyl-carrier protein] reductase: fabG, SPN23F07200.
- (3R)-3-Hydroxyoctadecanoyl-[acyl-carrier protein] <=> (2E)-Octadecenoyl-[acp]. (3R)-3-Hydroxyoctadecanoyl-[acyl-carrier protein] <=> (2E)-Octadecenoyl-[acp] + H2O (R07764, EC 2.3.1.-, 4.2.1.-). Catalysed by 3-hydroxyacyl-[acyl-carrier-protein] dehydratase: fabZ.
- (2E)-Octadecenoyl-[acp] <=> Octadecanoyl-[acyl-carrier protein]. (2E)-Octadecenoyl-[acp] + NADH + H+ <=> Octadecanoyl-[acyl-carrier protein] + NAD+ (R07765, EC 1.3.1.9). Catalysed by enoyl-[acyl-carrier protein] reductase II: fabK.
- Octanoic acid <=> [Lipoyl-carrier protein E2]-N6-octanoyl-L-lysine. ATP + Octanoic acid + Lipoyl-carrier protein E2 <=> [Lipoyl-carrier protein E2]-N6-octanoyl-L-lysine + AMP + Diphosphate (R12429, EC 6.3.1.20). Catalysed by lipoate---protein ligase: SPN23F10640.
- Retinol <=> Retinal. Retinol + NAD+ <=> Retinal + NADH + H+ (R02124, EC 1.1.1.1). Catalysed by alcohol dehydrogenase, propanol-preferring: adhP (SPN23F02730).
- CoA <=> Acyl-carrier protein. CoA + Apo-[acyl-carrier protein] <=> Adenosine 3',5'-bisphosphate + Acyl-carrier protein (R01625, EC 2.7.8.7). Catalysed by holo-[acyl-carrier protein] synthase: acpS (SPN23F16980).
- Propanoyl-CoA <=> Propanoyl phosphate. Propanoyl-CoA + Orthophosphate <=> Propanoyl phosphate + CoA (R00921, EC 2.3.1.8). Catalysed by phosphate acetyltransferase: pta.
- L-Glutamate <=> L-Glutamine. L-Glutamine + H2O <=> L-Glutamate + Ammonia (R00256, EC 6.3.5.5). Catalysed by carbamoyl-phosphate synthase large subunit: carB; carbamoyl-phosphate synthase small subunit: carA.
- L-Glutamate <=> D-Glutamate (R00260, EC 5.1.1.3). Catalysed by glutamate racemase: glr (SPN23F18940).
- Pyridoxine <=> Pyridoxine phosphate. ATP + Pyridoxine <=> ADP + Pyridoxine phosphate (R01909, EC 2.7.1.35). Catalysed by pyridoxine kinase: thiD (SPN23F16110).
- Ammonia <=> Carbamoyl phosphate. ATP + Ammonia + HCO3- <=> ADP + Carbamoyl phosphate + H2O (R00150, EC 2.7.2.2). Catalysed by carbamate kinase: arcC (SPN23F21820).
- Pyruvate <=> Acetyl phosphate. Pyruvate + Orthophosphate + Oxygen <=> Acetyl phosphate + Hydrogen peroxide + CO2 (R00207, EC 1.2.3.3). Catalysed by pyruvate oxidase: spxB (SPN23F06550).
- Acetyl phosphate <=> Acetate. Acetyl phosphate + H2O <=> Acetate + Orthophosphate (R00317, EC 3.6.1.7). Catalysed by acylphosphatase: SPN23F19950.
- Pyruvate <=> Acetyl-CoA. Pyruvate + CoA + NAD+ <=> Acetyl-CoA + CO2 + NADH + H+ (R00209, EC 1.2.1.104). Catalysed by pyruvate dehydrogenase E1 component subunit alpha: pdhA (SPN23F10680); pyruvate dehydrogenase E1 component subunit beta: pdhB (SPN23F10670); dihydrolipoyl dehydrogenase: acoL; pyruvate dehydrogenase E2 component (dihydrolipoyllysine-residue acetyltransferase): acoC (SPN23F10660).
- Pyruvate <=> Acetyl-CoA. Acetyl-CoA + Formate <=> CoA + Pyruvate (R00212, EC 2.3.1.54). Catalysed by formate C-acetyltransferase: pfl (SPN23F04320).
- Pyruvate <=> (S)-Lactate. (S)-Lactate + NAD+ <=> Pyruvate + NADH + H+ (R00703, EC 1.1.1.27). Catalysed by L-lactate dehydrogenase: ldh (SPN23F11170).
- Pyruvate <=> L-Cysteine. L-Cysteine + H2O <=> Hydrogen sulfide + Pyruvate + Ammonia (R00782, EC 4.4.1.13). Catalysed by cysteine-S-conjugate beta-lyase: SPN23F14880.
- L-Cystine <=> Thiocysteine. L-Cystine + H2O <=> Pyruvate + Ammonia + Thiocysteine (R02408, EC 4.4.1.13). Catalysed by cysteine-S-conjugate beta-lyase: SPN23F14880.
- D-Alanine <=> D-Alanyl-D-alanine. ATP + 2 D-Alanine <=> ADP + Orthophosphate + D-Alanyl-D-alanine (R01150, EC 6.3.2.4). Catalysed by D-alanine-D-alanine ligase: ddlA (SPN23F16720).
- D-Alanine <=> O-D-Alanyl-poly(ribitol phosphate). ATP + D-Alanine + Poly(ribitol phosphate) <=> AMP + Diphosphate + O-D-Alanyl-poly(ribitol phosphate) (R02718, EC 6.1.1.13). Catalysed by D-alanine--poly(phosphoribitol) ligase subunit 1: dltA (SPN23F22090); D-alanine--poly(phosphoribitol) ligase subunit 2: dltC (SPN23F22070).
- L-Cysteine + [Enzyme]-cysteine <=> [Enzyme]-S-sulfanylcysteine. [Enzyme]-cysteine + L-Cysteine <=> [Enzyme]-S-sulfanylcysteine + L-Alanine (R07460, EC 2.8.1.7). Catalysed by cysteine desulfurase: SPN23F08030, SPN23F10140.
- Phosphoenolpyruvate <=> Pyruvate. Nucleoside triphosphate + Pyruvate <=> NDP + Phosphoenolpyruvate (R02320, EC 2.7.1.40). Catalysed by pyruvate kinase: pyk.
- 2-Oxoglutarate <=> Succinyl-CoA. 2-Oxoglutarate + CoA + NAD+ <=> Succinyl-CoA + CO2 + NADH + H+ (R08549, EC 1.2.1.105). Catalysed by dihydrolipoyl dehydrogenase: acoL.
- 5'-Methylthioadenosine <=> 5'-S-Methyl-5'-thioinosine. 5'-Methylthioadenosine + H2O <=> 5'-S-Methyl-5'-thioinosine + Ammonia (R09660, EC 3.5.4.31). Catalysed by 5-methylthioadenosine/S-adenosylhomocysteine deaminase: SPN23F13210.
- 2-Hydroxy-6-oxoocta-2,4,7-trienoate <=> 3-Vinylcatechol. 3-Vinylcatechol + Oxygen <=> 2-Hydroxy-6-oxoocta-2,4,7-trienoate (R05404, EC 1.13.11.2). Catalysed by catechol 2,3-dioxygenase: SPN23F00820.
- D-Ribulose 5-phosphate <=> D-Ribitol 5-phosphate. D-Ribitol 5-phosphate + NADP+ <=> D-Ribulose 5-phosphate + NADPH + H+ (R01525, EC 1.1.1.405). Catalysed by ribitol-5-phosphate 2-dehydrogenase (NADP+): SPN23F11640.
- GTP <=> Guanosine 3'-diphosphate 5'-triphosphate. ATP + GTP <=> AMP + Guanosine 3'-diphosphate 5'-triphosphate (R00429, EC 2.7.6.5). Catalysed by GTP diphosphokinase / guanosine-3',5'-bis(diphosphate) 3'-diphosphatase: relA (SPN23F16460); GTP pyrophosphokinase: SPN23F10170.
- Guanosine 3',5'-bis(diphosphate) <=> GDP. Guanosine 3',5'-bis(diphosphate) + H2O <=> GDP + Diphosphate (R00336, EC 3.1.7.2). Catalysed by GTP diphosphokinase / guanosine-3',5'-bis(diphosphate) 3'-diphosphatase: relA.
- GDP <=> GTP. GTP + Pyruvate <=> GDP + Phosphoenolpyruvate (R00430, EC 2.7.1.40). Catalysed by pyruvate kinase: pyk.
- Guanine <=> GMP. GMP + Diphosphate <=> Guanine + 5-Phospho-alpha-D-ribose 1-diphosphate (R01229, EC 2.4.2.22, 2.4.2.8). Catalysed by hypoxanthine phosphoribosyltransferase: hpt (SPN23F00120); xanthine phosphoribosyltransferase: xpt (SPN23F18620).
- Xanthine <=> Xanthosine 5'-phosphate. Xanthosine 5'-phosphate + Diphosphate <=> Xanthine + 5-Phospho-alpha-D-ribose 1-diphosphate (R02142, EC 2.4.2.22, 2.4.2.8). Catalysed by hypoxanthine phosphoribosyltransferase: hpt; xanthine phosphoribosyltransferase: xpt.
- Xanthosine <=> Xanthine. Xanthosine + Orthophosphate <=> Xanthine + alpha-D-Ribose 1-phosphate (R02297, EC 2.4.2.1). Catalysed by purine-nucleoside phosphorylase: punA; purine-nucleoside phosphorylase: deoD.
- dGTP <=> dGMP. dGTP + H2O <=> dGMP + Diphosphate (R01855, EC 3.6.1.-). Catalysed by XTP/dITP diphosphohydrolase: SPN23F18930.
- Deoxyguanosine <=> Guanine. Deoxyguanosine + Orthophosphate <=> Guanine + 2-Deoxy-D-ribose 1-phosphate (R01969, EC 2.4.2.1). Catalysed by purine-nucleoside phosphorylase: punA; purine-nucleoside phosphorylase: deoD.
- GTP <=> dGTP. GTP + Formate <=> dGTP + CO2 + H2O (R11633, EC 1.1.98.6). Catalysed by ribonucleoside-triphosphate reductase (formate): nrdD (SPN23F01930).
- Dihydrofolate <=> Folate. Dihydrofolate + NAD+ <=> Folate + NADH + H+ (R02235, EC 1.5.1.3). Catalysed by dihydrofolate reductase: dyr.
- Folate <=> Tetrahydrofolate. Tetrahydrofolate + 2 NAD+ <=> Folate + 2 NADH + 2 H+ (R00937, EC 1.5.1.3). Catalysed by dihydrofolate reductase: dyr.
- Folinic acid <=> 5,10-Methenyltetrahydrofolate. ATP + Folinic acid + H+ <=> ADP + Orthophosphate + 5,10-Methenyltetrahydrofolate (R02301, EC 6.3.3.2). Catalysed by 5-formyltetrahydrofolate cyclo-ligase: SPN23F21190.
- Tetrahydrofolate <=> 10-Formyltetrahydrofolate. L-Methionyl-tRNA + 10-Formyltetrahydrofolate <=> Tetrahydrofolate + N-Formylmethionyl-tRNA (R03940, EC 2.1.2.9). Catalysed by methionyl-tRNA formyltransferase: fmt (SPN23F17380).
- Tetrahydrofolate <=> 5,10-Methenyltetrahydrofolate. 5'-Phosphoribosylglycinamide + 5,10-Methenyltetrahydrofolate + H2O <=> 5'-Phosphoribosyl-N-formylglycinamide + Tetrahydrofolate (R04326, EC 2.1.2.2). Catalysed by phosphoribosylglycinamide formyltransferase 1: purN.
- Folate <=> Tetrahydrofolate. Tetrahydrofolate + 2 NADP+ <=> Folate + 2 NADPH + 2 H+ (R00940, EC 1.5.1.3). Catalysed by dihydrofolate reductase: dyr.
- Dihydrofolate <=> Folate. Dihydrofolate + NADP+ <=> Folate + NADPH + H+ (R02236, EC 1.5.1.3). Catalysed by dihydrofolate reductase: dyr.
- P1,P4-Bis(5'-adenosyl)tetraphosphate <=> ADP. P1,P4-Bis(5'-adenosyl)tetraphosphate + H2O <=> 2 ADP (R00125, EC 3.6.1.41). Catalysed by bis(5'-nucleosyl)-tetraphosphatase (symmetrical): SPN23F17530.
- Adenosine <=> Adenine. Adenosine + Orthophosphate <=> Adenine + alpha-D-Ribose 1-phosphate (R01561, EC 2.4.2.1). Catalysed by purine-nucleoside phosphorylase: punA; purine-nucleoside phosphorylase: deoD.
- AMP <=> Adenine. AMP + Diphosphate <=> Adenine + 5-Phospho-alpha-D-ribose 1-diphosphate (R00190, EC 2.4.2.7). Catalysed by adenine phosphoribosyltransferase: apt (SPN23F15940).
- dATP <=> dADP. dATP + Pyruvate <=> dADP + Phosphoenolpyruvate (R01138, EC 2.7.1.40). Catalysed by pyruvate kinase: pyk.
- dADP <=> dAMP. ATP + dAMP <=> ADP + dADP (R01547, EC 2.7.4.3). Catalysed by adenylate kinase: adk.
- Deoxyadenosine <=> Adenine. Deoxyadenosine + Orthophosphate <=> Adenine + 2-Deoxy-D-ribose 1-phosphate (R02557, EC 2.4.2.1). Catalysed by purine-nucleoside phosphorylase: punA; purine-nucleoside phosphorylase: deoD.
- ATP <=> dATP. ATP + Formate <=> dATP + CO2 + H2O (R11634, EC 1.1.98.6). Catalysed by ribonucleoside-triphosphate reductase (formate): nrdD.
- L-Methionine <=> L-Methionine S-oxide. L-Methionine + Thioredoxin disulfide + H2O <=> L-Methionine S-oxide + Thioredoxin (R02025, EC 1.8.4.14). Catalysed by L-methionine (R)-S-oxide reductase: SPN23F07870.
- 1-(5'-Phosphoribosyl)-5-amino-4-imidazolecarboxamide <=> 5-Amino-4-imidazolecarboxyamide. 1-(5'-Phosphoribosyl)-5-amino-4-imidazolecarboxamide + Diphosphate <=> 5-Amino-4-imidazolecarboxyamide + 5-Phospho-alpha-D-ribose 1-diphosphate (R04378, EC 2.4.2.7). Catalysed by adenine phosphoribosyltransferase: apt.
- Hypoxanthine <=> Deoxyinosine. Deoxyinosine + Orthophosphate <=> Hypoxanthine + 2-Deoxy-D-ribose 1-phosphate (R02748, EC 2.4.2.1). Catalysed by purine-nucleoside phosphorylase: punA; purine-nucleoside phosphorylase: deoD.
- IMP <=> Hypoxanthine. IMP + Diphosphate <=> Hypoxanthine + 5-Phospho-alpha-D-ribose 1-diphosphate (R01132, EC 2.4.2.8). Catalysed by hypoxanthine phosphoribosyltransferase: hpt.
- IMP <=> GMP. IMP + Ammonia + NADP+ <=> GMP + NADPH + H+ (R01134, EC 1.7.1.7). Catalysed by GMP reductase: SPN23F11440.
- Dimethylallyl diphosphate <=> tRNA containing 6-isopentenyladenosine. Dimethylallyl diphosphate + tRNA adenine <=> Diphosphate + tRNA containing 6-isopentenyladenosine (R01122, EC 2.5.1.75). Catalysed by tRNA dimethylallyltransferase: miaA (SPN23F06070).
- 3-Methyl-2-oxobutanoic acid <=> L-Valine. L-Valine + Pyruvate <=> 3-Methyl-2-oxobutanoic acid + L-Alanine (R01215, EC 2.6.1.66). Catalysed by alanine-synthesizing transaminase: SPN23F20150.
- 2-Oxobutanoate <=> Propanoyl-CoA. 2-Oxobutanoate + CoA <=> Propanoyl-CoA + Formate (R06987, EC 2.3.1.54). Catalysed by formate C-acetyltransferase: pfl.
- D-Fructose <=> D-Fructose 6-phosphate. ATP + D-Fructose <=> ADP + D-Fructose 6-phosphate (R00760, EC 2.7.1.4). Catalysed by fructokinase: scrK (SPN23F17220).
- D-Fructose 1-phosphate <=> Glycerone phosphate. D-Fructose 1-phosphate <=> Glycerone phosphate + D-Glyceraldehyde (R02568, EC 4.1.2.13). Catalysed by fructose-bisphosphate aldolase, class II: fba.
- D-Fructose 1-phosphate <=> D-Fructose 1,6-bisphosphate. ATP + D-Fructose 1-phosphate <=> ADP + D-Fructose 1,6-bisphosphate (R13203, EC 2.7.1.56). Catalysed by 1-phosphofructokinase: fruK (SPN23F07980).
- D-Mannose <=> D-Mannose 6-phosphate. Protein N(pi)-phospho-L-histidine + D-Mannose <=> Protein histidine + D-Mannose 6-phosphate (R02630, EC 2.7.1.191). Catalysed by mannose PTS system EIIA component: SPN23F00790, SPN23F21960; mannose PTS system EIIAB component: manL (SPN23F02720); mannose PTS system EIIC component: SPN23F00770, manM (SPN23F02710), SPN23F21940; mannose PTS system EIID component: SPN23F00780, manN (SPN23F02700), SPN23F21930.
- D-Fructose <=> D-Fructose 1-phosphate. Protein N(pi)-phospho-L-histidine + D-Fructose <=> Protein histidine + D-Fructose 1-phosphate (R03232, EC 2.7.1.202). Catalysed by fructose PTS system EIIBC or EIIC component: fruA (SPN23F07990).
- alpha-D-Glucose <=> beta-D-Glucose (R01602, EC 5.1.3.3). Catalysed by aldose 1-epimerase: SPN23F00810.
- beta-D-Glucose <=> beta-D-Glucose 6-phosphate. ATP + beta-D-Glucose <=> ADP + beta-D-Glucose 6-phosphate (R01600, EC 2.7.1.2). Catalysed by glucokinase: glkA.
- alpha-D-Glucose 6-phosphate <=> alpha-D-Glucose. Protein N(pi)-phospho-L-histidine + D-Glucose <=> Protein histidine + alpha-D-Glucose 6-phosphate (R02738, EC 2.7.1.199). Catalysed by glucose PTS system EIICB or EIICBA component: SPN23F16840.
- CMP <=> Cytidine. CMP + H2O <=> Cytidine + Orthophosphate (R00511, EC 3.1.3.-). Catalysed by pyrimidine 5'-nucleotidase: SPN23F10740.
- Cytidine <=> Uridine. Cytidine + H2O <=> Uridine + Ammonia (R01878, EC 3.5.4.5). Catalysed by cytidine deaminase: cdd (SPN23F07650).
- Cytidine <=> Cytosine. Cytidine + Orthophosphate <=> Cytosine + alpha-D-Ribose 1-phosphate (R02296, EC 2.4.2.2). Catalysed by pyrimidine-nucleoside phosphorylase: deoA.
- CMP <=> Cytidine. ATP + Cytidine <=> ADP + CMP (R00513, EC 2.7.1.48). Catalysed by uridine kinase: SPN23F01970, udk (SPN23F11080).
- CMP <=> Cytidine. UTP + Cytidine <=> UDP + CMP (R00516). Catalysed by uridine kinase: SPN23F01970, udk.
- CMP <=> Cytidine. GTP + Cytidine <=> GDP + CMP (R00517, EC 2.7.1.48). Catalysed by uridine kinase: SPN23F01970, udk.
- CMP <=> Cytidine. dATP + Cytidine <=> dADP + CMP (R01548). Catalysed by uridine kinase: SPN23F01970, udk.
- CMP <=> Cytidine. dGTP + Cytidine <=> dGDP + CMP (R02091). Catalysed by uridine kinase: SPN23F01970, udk.
- CMP <=> Cytidine. dCTP + Cytidine <=> dCDP + CMP (R02371). Catalysed by uridine kinase: SPN23F01970, udk.
- CMP <=> Cytidine. dUTP + Cytidine <=> dUDP + CMP (R02372). Catalysed by uridine kinase: SPN23F01970, udk.
- CDP <=> CMP. ATP + CMP <=> ADP + CDP (R00512, EC 2.7.4.25). Catalysed by CMP/dCMP kinase: cmk (SPN23F16170).
- dUDP <=> dUMP. ATP + dUMP <=> ADP + dUDP (R02098, EC 2.7.4.9). Catalysed by dTMP kinase: tmk.
- dUMP <=> dCMP. dCMP + H2O <=> dUMP + Ammonia (R01663, EC 3.5.4.12). Catalysed by dCMP deaminase: SPN23F06680.
- dUTP <=> UTP. UTP + Formate <=> dUTP + CO2 + H2O (R11635, EC 1.1.98.6). Catalysed by ribonucleoside-triphosphate reductase (formate): nrdD.
- CTP <=> dCTP. CTP + Formate <=> dCTP + CO2 + H2O (R11636, EC 1.1.98.6). Catalysed by ribonucleoside-triphosphate reductase (formate): nrdD.
- L-Serine <=> Dehydroalanine. L-Serine <=> Dehydroalanine + H2O (R00590, EC 4.3.1.17). Catalysed by L-serine dehydratase: sdhA, sdhB.
- L-Serine <=> 5,10-Methylenetetrahydromethanopterin. L-Serine + 5,6,7,8-Tetrahydromethanopterin <=> 5,10-Methylenetetrahydromethanopterin + Glycine + H2O (R09099, EC 2.1.2.1). Catalysed by glycine hydroxymethyltransferase: glyA.
- Chitobiose <=> N-Acetyl-D-glucosamine. Chitobiose + H2O <=> 2 N-Acetyl-D-glucosamine (R00022, EC 3.2.1.52). Catalysed by hexosaminidase: strH, gcnA.
- Hydroxyproline <=> L-1-Pyrroline-3-hydroxy-5-carboxylate. Hydroxyproline + NAD+ <=> L-1-Pyrroline-3-hydroxy-5-carboxylate + NADH + H+ (R03291, EC 1.5.1.2). Catalysed by pyrroline-5-carboxylate reductase: proC.
- Hydroxyproline <=> L-1-Pyrroline-3-hydroxy-5-carboxylate. Hydroxyproline + NADP+ <=> L-1-Pyrroline-3-hydroxy-5-carboxylate + NADPH + H+ (R03293, EC 1.5.1.2). Catalysed by pyrroline-5-carboxylate reductase: proC.
- alpha-D-Ribose 1-phosphate <=> D-Ribose 5-phosphate (R01057, EC 5.4.2.2, 5.4.2.7). Catalysed by phosphoglucomutase: pgmA; phosphopentomutase: deoB (SPN23F07500).
- UMP <=> Uridine. UMP + H2O <=> Uridine + Orthophosphate (R00963, EC 3.1.3.-). Catalysed by pyrimidine 5'-nucleotidase: SPN23F10740.
- UMP <=> Uracil. UMP + Diphosphate <=> Uracil + 5-Phospho-alpha-D-ribose 1-diphosphate (R00966, EC 2.4.2.9). Catalysed by uracil phosphoribosyltransferase: upp (SPN23F06690); pyrimidine operon attenuation protein / uracil phosphoribosyltransferase: pyrR (SPN23F11720).
- UMP <=> Uridine. UTP + Uridine <=> UDP + UMP (R00967). Catalysed by uridine kinase: SPN23F01970, udk.
- UMP <=> Uridine. GTP + Uridine <=> GDP + UMP (R00968, EC 2.7.1.48). Catalysed by uridine kinase: SPN23F01970, udk.
- UMP <=> Uridine. ITP + Uridine <=> IDP + UMP (R00970). Catalysed by uridine kinase: SPN23F01970, udk.
- UMP <=> Uridine. dGTP + Uridine <=> dGDP + UMP (R01880). Catalysed by uridine kinase: SPN23F01970, udk.
- UMP <=> Uridine. dTTP + Uridine <=> dTDP + UMP (R02097). Catalysed by uridine kinase: SPN23F01970, udk.
- UMP <=> Uridine. dCTP + Uridine <=> dCDP + UMP (R02327). Catalysed by uridine kinase: SPN23F01970, udk.
- UMP <=> Uridine. dUTP + Uridine <=> dUDP + UMP (R02332). Catalysed by uridine kinase: SPN23F01970, udk.
- Thiamin diphosphate <=> Thiamin monophosphate. Thiamin diphosphate + H2O <=> Thiamin monophosphate + Orthophosphate (R00615, EC 3.6.1.-). Catalysed by ribosome biogenesis GTPase / thiamine phosphate phosphatase: engC.
- Thiamin diphosphate <=> Thiamin triphosphate. Thiamin diphosphate + ADP <=> Thiamin triphosphate + AMP (R11319, EC 2.7.4.3). Catalysed by adenylate kinase: adk.
- Inositol 1-phosphate <=> myo-Inositol. Inositol 1-phosphate + H2O <=> myo-Inositol + Orthophosphate (R01185, EC 3.1.3.25). Catalysed by myo-inositol-1(or 4)-monophosphatase: SPN23F13680.
- UDP-N-acetylmuramoyl-L-alanyl-gamma-D-glutamyl-meso-2,6-diaminopimelate <=> UDP-N-acetylmuramoyl-L-alanyl-D-glutamyl-6-carboxy-L-lysyl-D-alanyl-D-alanine. ATP + UDP-N-acetylmuramoyl-L-alanyl-gamma-D-glutamyl-meso-2,6-diaminopimelate + D-Alanyl-D-alanine <=> ADP + Orthophosphate + UDP-N-acetylmuramoyl-L-alanyl-D-glutamyl-6-carboxy-L-lysyl-D-alanyl-D-alanine (R04617, EC 6.3.2.10). Catalysed by UDP-N-acetylmuramoyl-tripeptide--D-alanyl-D-alanine ligase: murF (SPN23F16710).
- UDP-N-acetylmuramoyl-L-alanyl-D-glutamyl-6-carboxy-L-lysyl-D-alanyl-D-alanine <=> Undecaprenyl-diphospho-N-acetylmuramoyl-L-alanyl-D-glutamyl-meso-2,6-diaminopimeloyl-D-alanyl-D-alanine. UDP-N-acetylmuramoyl-L-alanyl-D-glutamyl-6-carboxy-L-lysyl-D-alanyl-D-alanine + di-trans,poly-cis-Undecaprenyl phosphate <=> UMP + Undecaprenyl-diphospho-N-acetylmuramoyl-L-alanyl-D-glutamyl-meso-2,6-diaminopimeloyl-D-alanyl-D-alanine (R05630, EC 2.7.8.13). Catalysed by phospho-N-acetylmuramoyl-pentapeptide-transferase: mraY (SPN23F03090).
- Undecaprenyl-diphospho-N-acetylmuramoyl-L-alanyl-D-glutamyl-meso-2,6-diaminopimeloyl-D-alanyl-D-alanine <=> Undecaprenyl-diphospho-N-acetylmuramoyl-(N-acetylglucosamine)-L-alanyl-D-glutamyl-meso-2,6-diaminopimeloyl-D-alanyl-D-alanine. Undecaprenyl-diphospho-N-acetylmuramoyl-L-alanyl-D-glutamyl-meso-2,6-diaminopimeloyl-D-alanyl-D-alanine + UDP-N-acetyl-alpha-D-glucosamine <=> Undecaprenyl-diphospho-N-acetylmuramoyl-(N-acetylglucosamine)-L-alanyl-D-glutamyl-meso-2,6-diaminopimeloyl-D-alanyl-D-alanine + UDP (R05032, EC 2.4.1.227). Catalysed by UDP-N-acetylglucosamine--N-acetylmuramyl-(pentapeptide) pyrophosphoryl-undecaprenol N-acetylglucosamine transferase: murG (SPN23F06230).
- Sucrose <=> D-Glucose + D-Fructose. Sucrose + H2O <=> D-Fructose + D-Glucose (R00801, EC 3.2.1.26). Catalysed by beta-fructofuranosidase: scrB (SPN23F17250), SPN23F18060.
- Sucrose <=> D-Glucose 1-phosphate. Sucrose + Orthophosphate <=> D-Fructose + D-Glucose 1-phosphate (R00803, EC 2.4.1.7). Catalysed by sucrose phosphorylase: SPN23F19120.
- alpha,alpha'-Trehalose 6-phosphate <=> D-Glucose. H2O + alpha,alpha'-Trehalose 6-phosphate <=> D-Glucose + D-Glucose 6-phosphate (R00837, EC 3.2.1.93). Catalysed by trehalose-6-phosphate hydrolase: treA (SPN23F18960).
- L-Xylulose <=> L-Xylulose 1-phosphate. ATP + L-Xylulose <=> ADP + L-Xylulose 1-phosphate (R01902, EC 2.7.1.5). Catalysed by rhamnulokinase: fucK (SPN23F21990).
- O-Succinyl-L-homoserine <=> 2-Oxobutanoate. O-Succinyl-L-homoserine + H2O <=> 2-Oxobutanoate + Succinate + Ammonia (R00999, EC 2.5.1.48). Catalysed by cystathionine gamma-synthase: SPN23F14890.
- O-Succinyl-L-homoserine <=> L-Homocysteine. O-Succinyl-L-homoserine + Hydrogen sulfide <=> L-Homocysteine + Succinate (R01288, EC 2.5.1.48). Catalysed by cystathionine gamma-synthase: SPN23F14890.
- Nicotinate D-ribonucleotide <=> Nicotinate. Nicotinate D-ribonucleotide + Diphosphate + ADP + Orthophosphate <=> Nicotinate + 5-Phospho-alpha-D-ribose 1-diphosphate + ATP + H2O + H+ (R01724, EC 6.3.4.21). Catalysed by nicotinate phosphoribosyltransferase: SPN23F13850.
- Nicotinate D-ribonucleoside <=> Nicotinate. Nicotinate D-ribonucleoside + Orthophosphate <=> Nicotinate + alpha-D-Ribose 1-phosphate + H+ (R02295, EC 2.4.2.1). Catalysed by purine-nucleoside phosphorylase: punA; purine-nucleoside phosphorylase: deoD.
- NAD+ <=> NADP+. ATP + NAD+ <=> ADP + NADP+ (R00104, EC 2.7.1.23). Catalysed by NAD+ kinase: ppnK (SPN23F10180).
- dGDP <=> dGTP. dGTP + Pyruvate <=> dGDP + Phosphoenolpyruvate (R01858, EC 2.7.1.40). Catalysed by pyruvate kinase: pyk.
- dGDP <=> dGMP. ATP + dGMP <=> ADP + dGDP (R02090, EC 2.7.4.8). Catalysed by guanylate kinase: gmk.
- dCDP <=> dCMP. ATP + dCMP <=> ADP + dCDP (R01665, EC 2.7.4.25). Catalysed by CMP/dCMP kinase: cmk.
- L-Alanine <=> D-Alanine (R00401, EC 5.1.1.1). Catalysed by alanine racemase: alr (SPN23F16970).
- 2,3-Dihydroxytoluene <=> 2-Hydroxy-6-keto-2,4-heptadienoate. 2,3-Dihydroxytoluene + Oxygen <=> 2-Hydroxy-6-keto-2,4-heptadienoate (R04089, EC 1.13.11.2). Catalysed by catechol 2,3-dioxygenase: SPN23F00820.
- L-Citrulline <=> L-Arginine. L-Arginine + H2O <=> L-Citrulline + Ammonia (R00552, EC 3.5.3.6). Catalysed by arginine deiminase: arcA (SPN23F21800).
- Indole <=> L-Tryptophan. L-Serine + Indole <=> L-Tryptophan + H2O (R00674, EC 4.2.1.20). Catalysed by tryptophan synthase alpha chain: trpA; tryptophan synthase beta chain: trpB.
- Pyridoxamine phosphate <=> Pyridoxamine. ATP + Pyridoxamine <=> ADP + Pyridoxamine phosphate (R02493, EC 2.7.1.35). Catalysed by pyridoxine kinase: thiD.
- O-Phospho-L-serine <=> L-Cysteine. O-Phospho-L-serine + Hydrogen sulfide <=> L-Cysteine + Orthophosphate (R07274, EC 2.5.1.47). Catalysed by cysteine synthase: cysM.
- Thiamine <=> 5-(2-Hydroxyethyl)-4-methylthiazole + 4-Amino-5-hydroxymethyl-2-methylpyrimidine. Thiamine + H2O <=> 4-Amino-5-hydroxymethyl-2-methylpyrimidine + 5-(2-Hydroxyethyl)-4-methylthiazole + H+ (R02133, EC 3.5.99.2). Catalysed by thiaminase (transcriptional activator TenA): SPN23F06400, SPN23F06470.
- 4-Amino-5-aminomethyl-2-methylpyrimidine <=> 4-Amino-5-hydroxymethyl-2-methylpyrimidine. 4-Amino-5-aminomethyl-2-methylpyrimidine + H2O <=> 4-Amino-5-hydroxymethyl-2-methylpyrimidine + Ammonia (R09993, EC 3.5.99.2). Catalysed by thiaminase (transcriptional activator TenA): SPN23F06400, SPN23F06470.
- Thymine <=> Thymidine. Thymidine + Orthophosphate <=> Thymine + 2-Deoxy-D-ribose 1-phosphate (R01570, EC 2.4.2.2). Catalysed by pyrimidine-nucleoside phosphorylase: deoA.
- Thymidine <=> dTMP. ATP + Thymidine <=> ADP + dTMP (R01567, EC 2.7.1.21). Catalysed by thymidine kinase: tdk (SPN23F09420).
- Thymidine <=> dTMP. dTMP + H2O <=> Thymidine + Orthophosphate (R01569, EC 3.1.3.-). Catalysed by pyrimidine 5'-nucleotidase: SPN23F10740.
- Biotin <=> Biotinyl-5'-AMP. ATP + Biotin <=> Diphosphate + Biotinyl-5'-AMP (R01074, EC 6.3.4.15). Catalysed by BirA family transcriptional regulator, biotin operon repressor / biotin---[acetyl-CoA-carboxylase] ligase: birA (SPN23F19190).
- Biotinyl-5'-AMP <=> Holo-[carboxylase]. Biotinyl-5'-AMP + Apo-[carboxylase] <=> AMP + Holo-[carboxylase] (R05145, EC 6.3.4.15). Catalysed by BirA family transcriptional regulator, biotin operon repressor / biotin---[acetyl-CoA-carboxylase] ligase: birA.
- HCO3- <=> CO2. HCO3- + H+ <=> CO2 + H2O (R10092, EC 4.2.1.1). Catalysed by carbonic anhydrase: SPN23F00420.
- Starch <=> Dextrin. Starch <=> Dextrin + Maltose (R02112, EC 3.2.1.1, 3.2.1.133). Catalysed by alpha-amylase: SPN23F13470; cyclomaltodextrinase / maltogenic alpha-amylase / neopullulanase: SPN23F09660.
- Cyclomaltodextrin <=> Maltodextrin. Cyclomaltodextrin + H2O <=> Maltodextrin (R03122, EC 3.2.1.54). Catalysed by cyclomaltodextrinase / maltogenic alpha-amylase / neopullulanase: SPN23F09660.
- Maltodextrin <=> Maltose. Maltodextrin + H2O <=> Maltose (R11262, EC 3.2.1.1, 3.2.1.133). Catalysed by alpha-amylase: SPN23F13470; cyclomaltodextrinase / maltogenic alpha-amylase / neopullulanase: SPN23F09660.
- Maltose <=> D-Glucose. Amylose + n D-Glucose <=> n Maltose (R05196, EC 2.4.1.25). Catalysed by 4-alpha-glucanotransferase: malQ.

This pathway is Metabolic pathways - Streptococcus pneumoniae ATCC 700669 (serotype 23F ST81 lineage).
KEGG pathway sne01100
